SRR9220310.asm1 (Gibbons-Lab/2021_microbiome_course_data): Glycerophospholipid metabolism
Organism: an organism or community that the file does not name
93 reactions and 17 genes.
The model file names no subsystems; reactions are grouped by the subsystem or pathway that their identifiers have in BiGG, VMH, KEGG or MetaCyc, so a group may be only a fragment of its pathway.

reaction | equation | compartment | EC | gene rule | PMID
2AGPEAT140: 2-acyl-glycerophospho-ethanolamine acyltransferase (n-C14:0) | 2-Acyl-sn-glycero-3-phosphoethanolamine (n-C14:0) + ATP + Tetradecanoate (n-C14:0) → AMP + Phosphatidylethanolamine (ditetradecanoyl, n-C14:0) + Diphosphate | cytosol | - | k141_27_19 or k141_30_6 | -
2AGPEAT160: 2-acyl-glycerophospho-ethanolamine acyltransferase (n-C16:0) | 2-Acyl-sn-glycero-3-phosphoethanolamine (n-C16:0) + ATP + Hexadecanoate (n-C16:0) → AMP + Phosphatidylethanolamine (dihexadecanoyl, n-C16:0) + Diphosphate | cytosol | 2.3.1.40 | k141_27_19 or k141_30_6 | -
2AGPEAT161: 2-acyl-glycerophospho-ethanolamine acyltransferase (n-C16:1) | 2-Acyl-sn-glycero-3-phosphoethanolamine (n-C16:1) + ATP + Hexadecenoate (n-C16:1) → AMP + Phosphatidylethanolamine (dihexadec-9enoyl, n-C16:1) + Diphosphate | cytosol | - | k141_27_19 or k141_30_6 | -
2AGPEAT180: 2-acyl-glycerophospho-ethanolamine acyltransferase (n-C18:0) | 2-Acyl-sn-glycero-3-phosphoethanolamine (n-C18:0) + ATP + Octadecanoate (n-C18:0) → AMP + Phosphatidylethanolamine (dioctadecanoyl, n-C18:0) + Diphosphate | cytosol | 2.3.1.40 | k141_27_19 or k141_30_6 | -
2AGPEAT181: 2-acyl-glycerophospho-ethanolamine acyltransferase (n-C18:1) | 2-Acyl-sn-glycero-3-phosphoethanolamine (n-C18:1) + ATP + Octadecenoate (n-C18:1) → AMP + Phosphatidylethanolamine (dioctadec-11-enoyl, n-C18:1) + Diphosphate | cytosol | - | k141_27_19 or k141_30_6 | -
2AGPGAT161: 2-acyl-glycerophospho-glycerol acyltransferase (n-C16:1) | 2-Acyl-sn-glycero-3-phosphoglycerol (n-C16:1) + ATP + Hexadecenoate (n-C16:1) → AMP + Phosphatidylglycerol (dihexadec-9-enoyl, n-C16:1) + Diphosphate | cytosol | - | k141_27_19 or k141_30_6 | -
ACPPAT120: Acyl-(acyl carrier protein):phosphate acyltransferase (C12:0) | Dodecanoyl-ACP (n-C12:0ACP) + H+ + Phosphate → Acyl carrier protein + Dodecanoly-phosphate (n-C12:0) | cytosol | - | k141_54_39 or (k141_2_33 and k141_54_39) | -
APG3PAT120: Acyl-phosphate:glycerol-3-phosphate acyltransferase (C12:0) | Dodecanoly-phosphate (n-C12:0) + Glycerol 3-phosphate → 1-dodecanoyl-sn-glycerol 3-phosphate + H+ + Phosphate | cytosol | - | k141_100_31 | -
AGPAT120: 1-tetradecanoyl-sn-glycerol 3-phosphate O-acyltransferase (n-C12:0) | 1-dodecanoyl-sn-glycerol 3-phosphate + Dodecanoyl-ACP (n-C12:0ACP) → Acyl carrier protein + 1,2-didodecanoyl-sn-glycerol 3-phosphate | cytosol | 2.3.1.51 | - | -
DASYN120: CDP-diacylglycerol synthetase (n-C12:0) | CTP + H+ + 1,2-didodecanoyl-sn-glycerol 3-phosphate → CDP-1,2-didodecanoylglycerol + Diphosphate | cytosol | 2.7.7.41 | k141_93_74 | -
PGSA120: Phosphatidylglycerol synthase (n-C12:0) | CDP-1,2-didodecanoylglycerol + Glycerol 3-phosphate → CMP + H+ + Phosphatidylglycerophosphate (didodecanoyl, n-C12:0) | cytosol | 2.7.8.5 | k141_50_21 | -
PSSA120: Phosphatidylserine syntase (n-C12:0) | CDP-1,2-didodecanoylglycerol + L-Serine → CMP + H+ + Phosphatidylserine (didodecanoyl, n-C12:0) | cytosol | 2.7.8.8 | - | -
PSD120: Phosphatidylserine decarboxylase (n-C12:0) | H+ + Phosphatidylserine (didodecanoyl, n-C12:0) → CO2 + Phosphatidylethanolamine (didodecanoyl, n-C12:0) | cytosol | 4.1.1.65 | - | -
ACPPAT141: Acyl-(acyl carrier protein):phosphate acyltransferase (C14:1) | H+ + Phosphate + Cis-tetradec-7-enoyl-[acyl-carrier protein] (n-C14:1) → Acyl carrier protein + Tetradecanoyl-phosphate (n-C14:1) | cytosol | - | k141_54_39 or (k141_2_33 and k141_54_39) | -
APG3PAT141: Acyl-phosphate:glycerol-3-phosphate acyltransferase (C14:1) | Glycerol 3-phosphate + Tetradecanoyl-phosphate (n-C14:1) → 1-tetradec-7-enoyl-sn-glycerol 3-phosphate + H+ + Phosphate | cytosol | - | k141_100_31 | -
AGPAT141: 1-tetradec-7-enoyl-sn-glycerol 3-phosphate O-acyltransferase (n-C14:1) | 1-tetradec-7-enoyl-sn-glycerol 3-phosphate + Cis-tetradec-7-enoyl-[acyl-carrier protein] (n-C14:1) → Acyl carrier protein + 1,2-ditetradec-7-enoyl-sn-glycerol 3-phosphate | cytosol | 2.3.1.51 | - | -
DASYN141: CDP-diacylglycerol synthetase (n-C14:1) | CTP + H+ + 1,2-ditetradec-7-enoyl-sn-glycerol 3-phosphate → CDP-1,2-ditetradec-7-enoylglycerol + Diphosphate | cytosol | 2.7.7.41 | k141_93_74 | -
PGSA141: Phosphatidylglycerol synthase (n-C14:1) | CDP-1,2-ditetradec-7-enoylglycerol + Glycerol 3-phosphate → CMP + H+ + Phosphatidylglycerophosphate (ditetradec-7-enoyl, n-C14:1) | cytosol | - | k141_50_21 | -
PGPP141: Phosphatidylglycerol phosphate phosphatase (n-C14:1) | H2O + Phosphatidylglycerophosphate (ditetradec-7-enoyl, n-C14:1) → Phosphatidylglycerol (ditetradec-7-enoyl, n-C14:1) + Phosphate | cytosol | - | - | -
ACPPAT161: Acyl-(acyl carrier protein):phosphate acyltransferase (C16:1) | H+ + Cis-hexadec-9-enoyl-[acyl-carrier protein] (n-C16:1) + Phosphate → Acyl carrier protein + Hexadecanoyl-phosphate (n-C16:1) | cytosol | - | k141_54_39 or (k141_2_33 and k141_54_39) | -
APG3PAT161: Acyl-phosphate:glycerol-3-phosphate acyltransferase (C16:1) | Glycerol 3-phosphate + Hexadecanoyl-phosphate (n-C16:1) → 1-hexadec-9-enoyl-sn-glycerol 3-phosphate + H+ + Phosphate | cytosol | - | k141_100_31 | -
AGPAT161: 1-hexadec-7-enoyl-sn-glycerol 3-phosphate O-acyltransferase (n-C16:1) | 1-hexadec-9-enoyl-sn-glycerol 3-phosphate + Cis-hexadec-9-enoyl-[acyl-carrier protein] (n-C16:1) → Acyl carrier protein + 1,2-dihexadec-9-enoyl-sn-glycerol 3-phosphate | cytosol | 2.3.1.51 | - | -
DASYN161: CDP-diacylglycerol synthetase (n-C16:1) | CTP + H+ + 1,2-dihexadec-9-enoyl-sn-glycerol 3-phosphate → CDP-1,2-dihexadec-9-enoylglycerol + Diphosphate | cytosol | 2.7.7.41 | k141_93_74 | -
PGSA161: Phosphatidylglycerol synthase (n-C16:1) | CDP-1,2-dihexadec-9-enoylglycerol + Glycerol 3-phosphate → CMP + H+ + Phosphatidylglycerophosphate (dihexadec-9-enoyl, n-C16:1) | cytosol | 2.7.8.5 | k141_43_6 or k141_50_21 | -
DAGK140: Diacylglycerol kinase (n-C14:0) | 1,2-Diacyl-sn-glycerol (ditetradecanoyl, n-C14:0) + ATP → ADP + H+ + 1,2-ditetradecanoyl-sn-glycerol 3-phosphate | cytosol | - | - | -
DASYN140: CDP-diacylglycerol synthetase (n-C14:0) | CTP + H+ + 1,2-ditetradecanoyl-sn-glycerol 3-phosphate → CDP-1,2-ditetradecanoylglycerol + Diphosphate | cytosol | 2.7.7.41 | k141_93_74 | -
PGSA140: Phosphatidylglycerol synthase (n-C14:0) | CDP-1,2-ditetradecanoylglycerol + Glycerol 3-phosphate → CMP + H+ + Phosphatidylglycerophosphate (ditetradecanoyl, n-C14:0) | cytosol | - | k141_50_21 | -
PGPP140: Phosphatidylglycerol phosphate phosphatase (n-C14:0) | H2O + Phosphatidylglycerophosphate (ditetradecanoyl, n-C14:0) → Phosphatidylglycerol (ditetradecanoyl, n-C14:0) + Phosphate | cytosol | - | - | -
DAGK160: Diacylglycerol kinase (n-C16:0) | 1,2-Diacyl-sn-glycerol (dihexadecanoyl, n-C16:0) + ATP → ADP + H+ + 1,2-dihexadecanoyl-sn-glycerol 3-phosphate | cytosol | 2.7.1.107 | - | -
DASYN160: CDP-diacylglycerol synthetase (n-C16:0) | CTP + H+ + 1,2-dihexadecanoyl-sn-glycerol 3-phosphate → CDP-1,2-dihexadecanoylglycerol + Diphosphate | cytosol | 2.7.7.41 | k141_93_74 | -
CLS | CDP-1,2-dihexadecanoylglycerol + Phosphatidylglycerol (dihexadecanoyl, n-C16:0) ⇌ Cardiolipin (tetrahexadecanoyl, n-C16:0) + CMP + H+ | cytosol | - | - | -
CLPNS160: Cardiolipin synthase (n-C16:0) | 2 Phosphatidylglycerol (dihexadecanoyl, n-C16:0) ⇌ Cardiolipin (tetrahexadecanoyl, n-C16:0) + Glycerol | cytosol | - | k141_93_54 | -
PGSA160: Phosphatidylglycerol synthase (n-C16:0) | CDP-1,2-dihexadecanoylglycerol + Glycerol 3-phosphate → CMP + H+ + Phosphatidylglycerophosphate (dihexadecanoyl, n-C16:0) | cytosol | 2.7.8.5 | k141_43_6 or k141_50_21 | -
PGPP160: Phosphatidylglycerol phosphate phosphatase (n-C16:0) | H2O + Phosphatidylglycerophosphate (dihexadecanoyl, n-C16:0) → Phosphatidylglycerol (dihexadecanoyl, n-C16:0) + Phosphate | cytosol | 3.1.3.27 | k141_1_2 | -
DAGK180: Diacylglycerol kinase (n-C18:0) | 1,2-Diacyl-sn-glycerol (dioctadecanoyl, n-C18:0) + ATP → ADP + H+ + 1,2-dioctadecanoyl-sn-glycerol 3-phosphate | cytosol | - | - | -
DASYN180: CDP-diacylglycerol synthetase (n-C18:0) | CTP + H+ + 1,2-dioctadecanoyl-sn-glycerol 3-phosphate → CDP-1,2-dioctadecanoylglycerol + Diphosphate | cytosol | 2.7.7.41 | k141_93_74 | -
PGSA180: Phosphatidylglycerol synthase (n-C18:0) | CDP-1,2-dioctadecanoylglycerol + Glycerol 3-phosphate → CMP + H+ + Phosphatidylglycerophosphate (dioctadecanoyl, n-C18:0) | cytosol | 2.7.8.5 | k141_43_6 or k141_50_21 | -
PGPP180: Phosphatidylglycerol phosphate phosphatase (n-C18:0) | H2O + Phosphatidylglycerophosphate (dioctadecanoyl, n-C18:0) → Phosphatidylglycerol (dioctadecanoyl, n-C18:0) + Phosphate | cytosol | 3.1.3.27 | - | -
DAGK181: Diacylglycerol kinase (n-C18:1) | 1,2-Diacyl-sn-glycerol (dioctadec-11-enoyl, n-C18:1) + ATP → ADP + H+ + 1,2-dioctadec-11-enoyl-sn-glycerol 3-phosphate | cytosol | - | - | -
DASYN181: CDP-diacylglycerol synthetase (n-C18:1) | CTP + H+ + 1,2-dioctadec-11-enoyl-sn-glycerol 3-phosphate → CDP-1,2-dioctadec-11-enoylglycerol + Diphosphate | cytosol | 2.7.7.41 | k141_93_74 | -
PGSA181: Phosphatidylglycerol synthase (n-C18:1) | CDP-1,2-dioctadec-11-enoylglycerol + Glycerol 3-phosphate → CMP + H+ + Phosphatidylglycerophosphate (dioctadec-11-enoyl, n-C18:1) | cytosol | 2.7.8.5 | k141_43_6 or k141_50_21 | -
PGPP181: Phosphatidylglycerol phosphate phosphatase (n-C18:1) | H2O + Phosphatidylglycerophosphate (dioctadec-11-enoyl, n-C18:1) → Phosphatidylglycerol (dioctadec-11-enoyl, n-C18:1) + Phosphate | cytosol | 3.1.3.27 | - | -
G3PD1ir: Glycerol 3 phosphate dehydrogenase  NAD | Dihydroxyacetone phosphate + H+ + NADH ⇌ Glycerol 3-phosphate + NAD+ | cytosol | 1.1.1.8, 1.1.1.94 | k141_100_30 | -
G3PAT120: Glycerol-3-phosphate acyltransferase (C12:0) | Dodecanoyl-ACP (n-C12:0ACP) + Glycerol 3-phosphate → 1-dodecanoyl-sn-glycerol 3-phosphate + Acyl carrier protein | cytosol | 2.3.1.15 | k141_2_33 | -
G3PAT141: Glycerol-3-phosphate acyltransferase (C14:1) | Glycerol 3-phosphate + Cis-tetradec-7-enoyl-[acyl-carrier protein] (n-C14:1) → 1-tetradec-7-enoyl-sn-glycerol 3-phosphate + Acyl carrier protein | cytosol | 2.3.1.15 | k141_2_33 | -
G3PAT161: Glycerol-3-phosphate acyltransferase (C16:1) | Glycerol 3-phosphate + Cis-hexadec-9-enoyl-[acyl-carrier protein] (n-C16:1) → 1-hexadec-9-enoyl-sn-glycerol 3-phosphate + Acyl carrier protein | cytosol | 2.3.1.15 | k141_2_33 | -
LPLIPAL2A141: Lysophospholipase L2 (2-acylglycerophosphotidate, n-C14:1) | 2-tetradec-7-enoyl-sn-glycerol 3-phosphate + H2O → Glycerol 3-phosphate + 2 H+ + Tetradecenoate (n-C14:1) | cytosol | 3.1.1.5 | - | -
2AGPEAT141: 2-acyl-glycerophospho-ethanolamine acyltransferase (n-C14:1) | 2-Acyl-sn-glycero-3-phosphoethanolamine (n-C14:1) + ATP + Tetradecenoate (n-C14:1) → AMP + Phosphatidylethanolamine (ditetradec-7-enoyl, n-C14:1) + Diphosphate | cytosol | - | k141_27_19 or k141_30_6 | -
LPLIPAL2E120: Lysophospholipase L2 (2-acylglycerophosphoethanolamine, n-C12:0) | 2-Acyl-sn-glycero-3-phosphoethanolamine (n-C12:0) + H2O → Dodecanoate (n-C12:0) + Sn-Glycero-3-phosphoethanolamine + H+ | cytosol | - | - | -
2AGPGAT120: 2-acyl-glycerophospho-glycerol acyltransferase (n-C12:0) | 2-Acyl-sn-glycero-3-phosphoglycerol (n-C12:0) + ATP + Dodecanoate (n-C12:0) → AMP + Phosphatidylglycerol (didodecanoyl, n-C12:0) + Diphosphate | cytosol | - | k141_27_19 or k141_30_6 | -
GPDDA2: Glycerophosphodiester phosphodiesterase (Glycerophosphoethanolamine) | Sn-Glycero-3-phosphoethanolamine + H2O → Ethanolamine + Glycerol 3-phosphate + H+ | cytosol | 3.1.4.2, 3.1.4.46 | k141_23_23 | -
PGPP120pp: Phosphatidylglycerol phosphate phosphatase (periplasm, n-C14:0) | H2O + Phosphatidylglycerophosphate (didodecanoyl, n-C12:0) → Phosphatidylglycerol (didodecanoyl, n-C12:0) + Phosphate | periplasm | 3.1.3.27 | - | -
CLPNS120pp: Cardiolipin synthase (periplasmic, n-C12:0) | 2 Phosphatidylglycerol (didodecanoyl, n-C12:0) ⇌ Cardiolipin (tetradodecanoyl, n-C12:0) + Glycerol | periplasm | - | k141_43_5 or k141_68_1 or k141_93_54 | -
CLPNH120pp: Cardiolipin hydrolase (periplasm, n-C12:0) | Cardiolipin (tetradodecanoyl, n-C12:0) + H2O → H+ + 1,2-didodecanoyl-sn-glycerol 3-phosphate + Phosphatidylglycerol (didodecanoyl, n-C12:0) | periplasm | - | - | -
PLIPA2A120pp: Phospholipase A2 (phosphatidate, n-C12:0) (periplasm) | H2O + 1,2-didodecanoyl-sn-glycerol 3-phosphate → 1-dodecanoyl-sn-glycerol 3-phosphate + Dodecanoate (n-C12:0) + H+ | periplasm | 3.1.1.4 | - | -
LPLIPAL1A120pp: Lysophospholipase L1 (2-acylglycerophosphotidate, n-C12:0) (periplasm) | 1-dodecanoyl-sn-glycerol 3-phosphate + H2O → Dodecanoate (n-C12:0) + Glycerol 3-phosphate + H+ | periplasm | 3.1.1.5 | - | -
PLIPA1G120pp: Phospholipase A1 (phosphatidylglycerol, n-C12:0) (periplasm) | H2O + Phosphatidylglycerol (didodecanoyl, n-C12:0) → 2-Acyl-sn-glycero-3-phosphoglycerol (n-C12:0) + Dodecanoate (n-C12:0) + H+ | periplasm | - | - | -
CLPNS140pp: Cardiolipin synthase (periplasmic, n-C14:0) | 2 Phosphatidylglycerol (ditetradecanoyl, n-C14:0) ⇌ Cardiolipin (tetratetradecanoyl, n-C14:0) + Glycerol | periplasm | - | k141_43_5 or k141_68_1 or k141_93_54 | -
CLPNH140pp: Cardiolipin hydrolase (periplasm, n-C14:0) | Cardiolipin (tetratetradecanoyl, n-C14:0) + H2O → H+ + 1,2-ditetradecanoyl-sn-glycerol 3-phosphate + Phosphatidylglycerol (ditetradecanoyl, n-C14:0) | periplasm | - | - | -
PAPA140pp: Phosphatidate phosphatase (periplasmic, n-C14:0) | H2O + 1,2-ditetradecanoyl-sn-glycerol 3-phosphate → 1,2-Diacyl-sn-glycerol (ditetradecanoyl, n-C14:0) + Phosphate | periplasm | - | - | -
CLPNS141pp: Cardiolipin synthase (periplasmic, n-C14:1) | 2 Phosphatidylglycerol (ditetradec-7-enoyl, n-C14:1) ⇌ Cardiolipin (tetratetradec-7-enoyl, n-C14:1) + Glycerol | periplasm | - | k141_43_5 or k141_68_1 or k141_93_54 | -
CLPNH141pp: Cardiolipin hydrolase (periplasm, n-C14:1) | Cardiolipin (tetratetradec-7-enoyl, n-C14:1) + H2O → H+ + 1,2-ditetradec-7-enoyl-sn-glycerol 3-phosphate + Phosphatidylglycerol (ditetradec-7-enoyl, n-C14:1) | periplasm | - | - | -
PLIPA1A141pp: Phospholipase A1 (phosphatidate, n-C14:1) (periplasm) | H2O + 1,2-ditetradec-7-enoyl-sn-glycerol 3-phosphate → 2-tetradec-7-enoyl-sn-glycerol 3-phosphate + Tetradecenoate (n-C14:1) | periplasm | 3.1.1.32 | - | -
PLIPA2A141pp: Phospholipase A2 (phosphatidate, n-C14:1) (periplasm) | H2O + 1,2-ditetradec-7-enoyl-sn-glycerol 3-phosphate → 1-tetradec-7-enoyl-sn-glycerol 3-phosphate + H+ + Tetradecenoate (n-C14:1) | periplasm | 3.1.1.4 | - | -
LPLIPAL1A141pp: Lysophospholipase L1 (2-acylglycerophosphotidate, n-C14:1) (periplasm) | 1-tetradec-7-enoyl-sn-glycerol 3-phosphate + H2O → Glycerol 3-phosphate + H+ + Tetradecenoate (n-C14:1) | periplasm | 3.1.1.5 | - | -
CLPNS160pp: Cardiolipin synthase (periplasmic, n-C16:0) | 2 Phosphatidylglycerol (dihexadecanoyl, n-C16:0) ⇌ Cardiolipin (tetrahexadecanoyl, n-C16:0) + Glycerol | periplasm | - | k141_43_5 or k141_68_1 or k141_93_54 | -
CLPNH160pp: Cardiolipin hydrolase (periplasm, n-C16:0) | Cardiolipin (tetrahexadecanoyl, n-C16:0) + H2O → H+ + 1,2-dihexadecanoyl-sn-glycerol 3-phosphate + Phosphatidylglycerol (dihexadecanoyl, n-C16:0) | periplasm | - | - | -
PAPA160pp: Phosphatidate phosphatase (periplasmic, n-C16:0) | H2O + 1,2-dihexadecanoyl-sn-glycerol 3-phosphate → 1,2-Diacyl-sn-glycerol (dihexadecanoyl, n-C16:0) + Phosphate | periplasm | 3.1.3.4 | - | -
CLPNS161pp: Cardiolipin synthase (periplasmic, n-C16:1) | 2 Phosphatidylglycerol (dihexadec-9-enoyl, n-C16:1) ⇌ Cardiolipin (tetrahexadec-9-enoyl, n-C16:1) + Glycerol | periplasm | - | k141_43_5 or k141_68_1 or k141_93_54 | -
CLPNH161pp: Cardiolipin hydrolase (periplasm, n-C16:1) | Cardiolipin (tetrahexadec-9-enoyl, n-C16:1) + H2O → H+ + 1,2-dihexadec-9-enoyl-sn-glycerol 3-phosphate + Phosphatidylglycerol (dihexadec-9-enoyl, n-C16:1) | periplasm | - | - | -
PLIPA2A161pp: Phospholipase A2 (phosphatidate, n-C16:1) (periplasm) | H2O + 1,2-dihexadec-9-enoyl-sn-glycerol 3-phosphate → 1-hexadec-9-enoyl-sn-glycerol 3-phosphate + H+ + Hexadecenoate (n-C16:1) | periplasm | - | - | -
LPLIPAL1A161pp: Lysophospholipase L1 (2-acylglycerophosphotidate, n-C16:1) (periplasm) | 1-hexadec-9-enoyl-sn-glycerol 3-phosphate + H2O → Glycerol 3-phosphate + H+ + Hexadecenoate (n-C16:1) | periplasm | - | - | -
PLIPA1G161pp: Phospholipase A1 (phosphatidylglycerol, n-C16:1) (periplasm) | H2O + Phosphatidylglycerol (dihexadec-9-enoyl, n-C16:1) → 2-Acyl-sn-glycero-3-phosphoglycerol (n-C16:1) + H+ + Hexadecenoate (n-C16:1) | periplasm | - | - | -
CLPNS180pp: Cardiolipin synthase (periplasmic, n-C18:0) | 2 Phosphatidylglycerol (dioctadecanoyl, n-C18:0) ⇌ Cardiolipin (tetraoctadecanoyl, n-C18:0) + Glycerol | periplasm | - | k141_43_5 or k141_68_1 or k141_93_54 | -
CLPNH180pp: Cardiolipin hydrolase (periplasm, n-C18:0) | Cardiolipin (tetraoctadecanoyl, n-C18:0) + H2O → H+ + 1,2-dioctadecanoyl-sn-glycerol 3-phosphate + Phosphatidylglycerol (dioctadecanoyl, n-C18:0) | periplasm | - | - | -
PAPA180pp: Phosphatidate phosphatase (periplasmic, n-C18:0) | H2O + 1,2-dioctadecanoyl-sn-glycerol 3-phosphate → 1,2-Diacyl-sn-glycerol (dioctadecanoyl, n-C18:0) + Phosphate | periplasm | - | - | -
CLPNS181pp: Cardiolipin synthase (periplasmic, n-C18:1) | 2 Phosphatidylglycerol (dioctadec-11-enoyl, n-C18:1) ⇌ Cardiolipin (tetraoctadec-11-enoyl, n-C18:1) + Glycerol | periplasm | - | k141_43_5 or k141_68_1 or k141_93_54 | -
CLPNH181pp: Cardiolipin hydrolase (periplasm, n-C18:1) | Cardiolipin (tetraoctadec-11-enoyl, n-C18:1) + H2O → H+ + 1,2-dioctadec-11-enoyl-sn-glycerol 3-phosphate + Phosphatidylglycerol (dioctadec-11-enoyl, n-C18:1) | periplasm | - | - | -
PAPA181pp: Phosphatidate phosphatase (periplasmic, n-C18:1) | H2O + 1,2-dioctadec-11-enoyl-sn-glycerol 3-phosphate → 1,2-Diacyl-sn-glycerol (dioctadec-11-enoyl, n-C18:1) + Phosphate | periplasm | - | - | -
PGPP140pp: Phosphatidylglycerol phosphate phosphatase (periplasm, n-C14:0) | H2O + Phosphatidylglycerophosphate (ditetradecanoyl, n-C14:0) → Phosphatidylglycerol (ditetradecanoyl, n-C14:0) + Phosphate | periplasm | - | - | -
PGPP141pp: Phosphatidylglycerol phosphate phosphatase (periplasm, n-C14:1) | H2O + Phosphatidylglycerophosphate (ditetradec-7-enoyl, n-C14:1) → Phosphatidylglycerol (ditetradec-7-enoyl, n-C14:1) + Phosphate | periplasm | - | - | -
PGPP160pp: Phosphatidylglycerol phosphate phosphatase (periplasm, n-C16:0) | H2O + Phosphatidylglycerophosphate (dihexadecanoyl, n-C16:0) → Phosphatidylglycerol (dihexadecanoyl, n-C16:0) + Phosphate | periplasm | 3.1.3.27 | - | -
PGPP161pp: Phosphatidylglycerol phosphate phosphatase (periplasm, n-C16:1) | H2O + Phosphatidylglycerophosphate (dihexadec-9-enoyl, n-C16:1) → Phosphatidylglycerol (dihexadec-9-enoyl, n-C16:1) + Phosphate | periplasm | 3.1.3.27 | - | -
PGPP180pp: Phosphatidylglycerol phosphate phosphatase (periplasm, n-C18:0) | H2O + Phosphatidylglycerophosphate (dioctadecanoyl, n-C18:0) → Phosphatidylglycerol (dioctadecanoyl, n-C18:0) + Phosphate | periplasm | 3.1.3.27 | - | -
PGPP181pp: Phosphatidylglycerol phosphate phosphatase (periplasm, n-C18:1) | H2O + Phosphatidylglycerophosphate (dioctadec-11-enoyl, n-C18:1) → Phosphatidylglycerol (dioctadec-11-enoyl, n-C18:1) + Phosphate | periplasm | 3.1.3.27 | - | -
PLIPA1E120pp: Phospholipase A1 (phosphatidylethanolamine, n-C12:0) (periplasm) | H2O + Phosphatidylethanolamine (didodecanoyl, n-C12:0) → 2-Acyl-sn-glycero-3-phosphoethanolamine (n-C12:0) + Dodecanoate (n-C12:0) + H+ | periplasm | - | - | -
PLIPA1E140pp: Phospholipase A1 (phosphatidylethanolamine, n-C14:0) (periplasm) | H2O + Phosphatidylethanolamine (ditetradecanoyl, n-C14:0) → 2-Acyl-sn-glycero-3-phosphoethanolamine (n-C14:0) + H+ + Tetradecanoate (n-C14:0) | periplasm | - | - | -
PLIPA1E141pp: Phospholipase A1 (phosphatidylethanolamine, n-C14:1) (periplasm) | H2O + Phosphatidylethanolamine (ditetradec-7-enoyl, n-C14:1) → 2-Acyl-sn-glycero-3-phosphoethanolamine (n-C14:1) + H+ + Tetradecenoate (n-C14:1) | periplasm | - | - | -
PLIPA1E160pp: Phospholipase A1 (phosphatidylethanolamine, n-C16:0) (periplasm) | H2O + Phosphatidylethanolamine (dihexadecanoyl, n-C16:0) → 2-Acyl-sn-glycero-3-phosphoethanolamine (n-C16:0) + H+ + Hexadecanoate (n-C16:0) | periplasm | 3.1.1.32 | - | -
PLIPA1E161pp: Phospholipase A1 (phosphatidylethanolamine, n-C16:1) (periplasm) | H2O + Phosphatidylethanolamine (dihexadec-9enoyl, n-C16:1) → 2-Acyl-sn-glycero-3-phosphoethanolamine (n-C16:1) + H+ + Hexadecenoate (n-C16:1) | periplasm | - | - | -
PLIPA1E180pp: Phospholipase A1 (phosphatidylethanolamine, n-C18:0) (periplasm) | H2O + Phosphatidylethanolamine (dioctadecanoyl, n-C18:0) → 2-Acyl-sn-glycero-3-phosphoethanolamine (n-C18:0) + H+ + Octadecanoate (n-C18:0) | periplasm | 3.1.1.32 | - | -
PLIPA1E181pp: Phospholipase A1 (phosphatidylethanolamine, n-C18:1) (periplasm) | H2O + Phosphatidylethanolamine (dioctadec-11-enoyl, n-C18:1) → 2-Acyl-sn-glycero-3-phosphoethanolamine (n-C18:1) + H+ + Octadecenoate (n-C18:1) | periplasm | - | - | -
SO3R: Sulfite reductase | 5 H+ + 3 NADH + Sulfite → 3 H2O + Hydrogen sulfide + 3 NAD+ | cytosol | - | k141_29_19 and k141_29_20 and k141_29_21 | -

Genes: k141_27_19, k141_30_6, k141_54_39, k141_2_33, k141_100_31, k141_43_5, k141_68_1, k141_93_54, k141_93_74, k141_100_30, k141_23_23, k141_1_2, k141_50_21, k141_43_6, k141_29_19, k141_29_20, k141_29_21